P3_C3 (Mvgnu/glyclact): Secondary transporters
Organism: an organism or community that the file does not name
6 reactions and 3 genes.
The model file names no subsystems; reactions are grouped by the subsystem or pathway that their identifiers have in BiGG, VMH, KEGG or MetaCyc, so a group may be only a fragment of its pathway.

1. CELBt2
   Cellobiose [extracellular space] + H+ [extracellular space] → Cellobiose [cytosol] + H+ [cytosol]
   Genes: POJMIMBI_01805

2. Chorismate transport inout via proton symport
   Chorismate [extracellular space] + H+ [extracellular space] → Chorismate [cytosol] + H+ [cytosol]

3. GALt2_3
   Beta D-Galactose [extracellular space] + H+ [extracellular space] → Beta D-Galactose [cytosol] + H+ [cytosol]
   Genes: POJMIMBI_01805

4. GLCAt2
   Alpha D-glucose [extracellular space] + H+ [extracellular space] → Alpha D-glucose [cytosol] + H+ [cytosol]
   Genes: POJMIMBI_01805

5. MALt3r
   H+ [extracellular space] + L-Malate [cytosol] → H+ [cytosol] + L-Malate [extracellular space]
   Genes: POJMIMBI_01945

6. D sorbitol transport in via proton symport
   H+ [extracellular space] + D-Sorbitol [extracellular space] → H+ [cytosol] + D-Sorbitol [cytosol]
   Genes: POJMIMBI_01805 or POJMIMBI_02179

Genes: POJMIMBI_01805, POJMIMBI_01945, POJMIMBI_02179